CA (cumbof/muODE): glycogen biosynthesis I (from ADP-D-Glucose)
Organism: an organism or community that the file does not name
10 reactions and 4 genes.

- ATP + Glucose-1-phosphate ⇌ PPi + ADPglucose in the cytosol. ATP:alpha-D-glucose-1-phosphate adenylyltransferase (EC 2.7.7.27), encoded by AAVN02000001_1_8. KEGG R00948; MetaNetX MNXR100243.
- ADPglucose + glycogen(n-1) → ADP + Glycogen in the cytosol. glycogen synthase (ADPGlc) (EC 2.4.1.21), encoded by AAVN02000001_1_10.
- Amylose ⇌ Glycogen in the cytosol. 1,4-alpha-glucan branching enzyme (EC 2.4.1.18), encoded by AAVN02000001_1_6.
- Glucose-1-phosphate ⇌ D-glucose-6-phosphate in the cytosol. alpha-D-Glucose 1-phosphate 1,6-phosphomutase (EC 5.4.2.2), encoded by AAVN02000007_1_1. KEGG R08639; MetaNetX MNXR102548.
- Ribose 1-phosphate ⇌ ribose-5-phosphate in the cytosol. D-Ribose 1,5-phosphomutase (EC 5.4.2.2), encoded by AAVN02000007_1_1. MetaNetX MNXR106810.
- alpha-D-Hexose 1-phosphate ⇌ alpha-D-Hexose 6-phosphate in the cytosol. alpha-D-Hexose 1-phosphate 1,6-phosphomutase (EC 5.4.2.2), encoded by AAVN02000007_1_1. KEGG R03319; MetaNetX MNXR108091.
- branching glycogen → Glycogen in the cytosol. 1,4-alpha-glucan branching enzyme (glycogen -> bglycogen) (EC 2.4.1.18), encoded by AAVN02000001_1_6.
- Glucose-1-phosphate ⇌ beta-D-Glucose 6-phosphate in the cytosol. alpha-D-glucose 1,6-phosphomutase (EC 5.4.2.2), encoded by AAVN02000007_1_1.
- Ribose 1-phosphate ⇌ alpha-D-Ribose 5-phosphate in the cytosol. D-Ribose 1,5-phosphomutase (EC 5.4.2.2), encoded by AAVN02000007_1_1.
- H2O + 4 ATP + 4 Glucose-1-phosphate → 4 PPi + 4 ADP + glycogen(n-1) in the cytosol. rxn90051_c0 (EC 2.4.1.21), encoded by AAVN02000001_1_10.